One subsystem of Treponema_bryantii_NK4A124_[TrebryNK4A124_FD]-draft (thh32/MiMiC2), a genome-scale metabolic model of Treponema bryantii NK4A124: 3 reactions and 2 genes.

reaction | equation | compartment | EC | gene rule | PMID
ATP:GTP 3'-diphosphotransferase | ATP + GTP -> 2 H+ + AMP + Guanosine 5'-triphosphate,3'-diphosphate | cytosol | 2.7.6.5 | scaffold00005_104092_102449 | -
GDP diphosphokinase | ATP + GDP -> 2 H+ + AMP + Guanosine 3',5'-bis(diphosphate) | cytosol | 2.7.6.5 | scaffold00005_104092_102449 | -
guanosine-3',5'-bis(diphosphate) 3'-diphosphohydrolase | H2O + Guanosine 3',5'-bis(diphosphate) -> PPi + GDP | cytosol | 3.1.7.2 | scaffold00005_104221_102452 | -

Genes: scaffold00005_104221_102452, scaffold00005_104092_102449

Subsystem: ppGpp biosynthesis